# beta-Lactam resistance - Sulfitobacter sp. S190
KEGG pathway susq01501
Organism: Sulfitobacter sp. S190 (Prokaryotes > Bacteria > Alphaproteobacteria > Sulfitobacter)
Projected from a reference pathway through KEGG orthologs, so not all of it need apply to this organism.
Only part of this genome's gene assignments is listed here.
Class: Human Diseases > Drug resistance: antimicrobial

The beta-lactam antibiotics are the most widely used group of antibiotics, which exert their effect by interfering with the structural crosslinking of peptidoglycans in bacterial cell walls. Over the past decades, a rapid increase in the number of beta-lactam-resistant clinical isolates is observed. Bacterial resistance to beta-lactam antibiotics can be achieved by any of the following strategies: producing inactivating enzymes called beta-lactamases, altering the beta-lactam targets of penicillin-binding proteins (PBPs), reducing transport of beta-lactams into the periplasmic space via changes in porins, and using the mechanisms for exclusion of beta-lactams by way of efflux pumps. Resistance may result from intrinsic properties of organisms, through gene mutations, and through plasmid- and transposon-specified genes.

[Interactions and regulation (reference wiring, genes placed by orthology)]
- beta-Lactam antibiotics inhibits K3756_09440 [mrcA], mrdA and K3756_06465 [ftsI].

[Genes]
- nagZ (K3756_07525): (GenBank) beta-N-acetylhexosaminidase [K01207; EC 3.2.1.52]
- K3756_06465: penicillin-binding protein 2 [K03587; EC 3.4.16.4]
- K3756_09440: PBP1A family penicillin-binding protein [K05366; EC 2.4.99.28, 3.4.16.4]
- mrdA (K3756_15610): (GenBank) penicillin-binding protein 2 [K05515; EC 3.4.16.4]
